Pathway: Glycine, serine and threonine metabolism - Corynebacterium glutamicum MB001
KEGG pathway cgm00260
Organism: Corynebacterium glutamicum MB001 (Prokaryotes > Bacteria > Actinomycetota > Corynebacterium)
Genes are placed on KEGG's reference pathway by orthology. The organism may not use every step.
Class: Metabolism > Amino acid metabolism

[Threonine biosynthesis, aspartate => homoserine => threonine (module M00018, complete in this genome)]
1) L-Aspartate => 4-Phospho-L-aspartate. ATP + L-Aspartate <=> ADP + 4-Phospho-L-aspartate (R00480, EC 2.7.2.4). Catalysed by aspartate kinase: lysC (cgp_0306).
2) 4-Phospho-L-aspartate => L-Aspartate 4-semialdehyde. L-Aspartate 4-semialdehyde + Orthophosphate + NADP+ <=> 4-Phospho-L-aspartate + NADPH + H+ (R02291, EC 1.2.1.11). Catalysed by aspartate-semialdehyde dehydrogenase: asd (cgp_0307).
3) L-Aspartate 4-semialdehyde <=> L-Homoserine. L-Homoserine + NAD+ <=> L-Aspartate 4-semialdehyde + NADH + H+ (R01773, EC 1.1.1.3). Catalysed by homoserine dehydrogenase: hom (cgp_1337). Alternatively: L-Homoserine + NADP+ <=> L-Aspartate 4-semialdehyde + NADPH + H+ (R01775, EC 1.1.1.3). Catalysed by homoserine dehydrogenase: hom.
4) L-Homoserine => O-Phospho-L-homoserine. ATP + L-Homoserine <=> ADP + O-Phospho-L-homoserine (R01771, EC 2.7.1.39). Catalysed by homoserine kinase: thrB (cgp_1338).
5) O-Phospho-L-homoserine => L-Threonine. O-Phospho-L-homoserine + H2O <=> L-Threonine + Orthophosphate (R01466, EC 4.2.3.1). Catalysed by threonine synthase: thrC (cgp_2437).

[Serine biosynthesis, glycerate-3P => serine (module M00020, complete in this genome)]
1) 3-Phospho-D-glycerate <=> 3-Phosphonooxypyruvate. 3-Phospho-D-glycerate + NAD+ <=> 3-Phosphonooxypyruvate + NADH + H+ (R01513, EC 1.1.1.95). Catalysed by D-3-phosphoglycerate dehydrogenase / 2-oxoglutarate reductase: serA (cgp_1451).
2) 3-Phosphonooxypyruvate <=> O-Phospho-L-serine. O-Phospho-L-serine + 2-Oxoglutarate <=> 3-Phosphonooxypyruvate + L-Glutamate (R04173, EC 2.6.1.52). Catalysed by phosphoserine aminotransferase: serC (cgp_0948).
3) O-Phospho-L-serine => L-Serine. O-Phospho-L-serine + H2O <=> L-Serine + Orthophosphate (R00582, EC 3.1.3.3). Catalysed by phosphoserine phosphatase: serB (cgp_2779).

[Further reactions]
  Glycine <=> L-Serine. 5,10-Methylenetetrahydrofolate + Glycine + H2O <=> Tetrahydrofolate + L-Serine (R00945, EC 2.1.2.1). Catalysed by glycine hydroxymethyltransferase: glyA (cgp_1133).
  L-Serine => Pyruvate. L-Serine <=> Pyruvate + Ammonia (R00220, EC 4.3.1.17, 4.3.1.19). Catalysed by L-serine dehydratase: cgp_1852; threonine dehydratase: tdcB (cgp_1116), ilvA (cgp_2334).
  Dihydrolipoylprotein => Lipoylprotein. Dihydrolipoylprotein + NAD+ <=> Lipoylprotein + NADH + H+ (R03815, EC 1.8.1.4). Catalysed by dihydrolipoyl dehydrogenase: lpd (cgp_0441).
  L-Threonine => 2-Oxobutanoate. L-Threonine <=> 2-Oxobutanoate + Ammonia (R00996, EC 4.3.1.19). Catalysed by threonine dehydratase: tdcB, ilvA.
  L-Serine => L-Tryptophan. L-Serine + Indoleglycerol phosphate <=> L-Tryptophan + D-Glyceraldehyde 3-phosphate + H2O (R02722, EC 4.2.1.20). Catalysed by tryptophan synthase alpha chain: trpA (cgp_3364); tryptophan synthase beta chain: trpB (cgp_3363).
  D-Glycerate => 2-Phospho-D-glycerate. D-Glycerate + ATP <=> 2-Phospho-D-glycerate + ADP (R08572, EC 2.7.1.165). Catalysed by glycerate 2-kinase: glxK (cgp_2282).
  2-Phospho-D-glycerate <=> 3-Phospho-D-glycerate (R01518, EC 5.4.2.11). Catalysed by 2,3-bisphosphoglycerate-dependent phosphoglycerate mutase: gpmA (cgp_0482).

[Modules complete in this genome]
  Serine biosynthesis, glycerate-3P => serine (M00020)
  Threonine biosynthesis, aspartate => homoserine => threonine (M00018)
